One subsystem of BPE_RA10 (Devlin-Moyer/macaw), a genome-scale metabolic model of an organism or community that the file does not name: 5 reactions and 2 genes.

1. pyridoxal kinase, EC 2.7.1.35
   ATP + pyridoxal => ADP + H+ + pyridoxal 5'-phosphate  (system)
   Genes: BP1321

2. pyridoxine kinase;pyridoxal kinase, EC 2.7.1.35
   ATP + pyridoxine => ADP + H+ + pyridoxine 5'-phosphate  (system)
   Genes: BP1321

3. pyridoxine 5'-phosphate oxidase I;pyridoxine 5'-phosphate oxidase II;pyridoxine-5'-phosphate oxidase, EC 1.4.3.5
   oxygen + pyridoxine 5'-phosphate => hydrogen peroxide + pyridoxal 5'-phosphate  (system)
   Genes: BP3251

4. pyridoxamine kinase;pyridoxal kinase, EC 2.7.1.35
   ATP + pyridoxamine => ADP + H+ + pyridoxamine 5'-phosphate  (system)
   Genes: BP1321

5. pyridoxiamine 5'- phosphate oxidase;pyridoxamine 5'-phosphate oxidase;pyridoxine-5'-phosphate oxidase, EC 1.4.3.5
   oxygen + pyridoxamine 5'-phosphate + H2O => ammonium + hydrogen peroxide + pyridoxal 5'-phosphate  (system)
   Genes: BP3251

Genes: BP1321, BP3251

Subsystem: pyridoxal 5'-phosphate salvage II (plants)